909952.3 (emmamglass/PATHGENN): Pentose phosphate pathway
Organism: Cutibacterium acnes 266
16 reactions and 29 genes.
The model file names no subsystems; reactions are grouped by the subsystem or pathway that their identifiers have in BiGG, VMH, KEGG or MetaCyc, so a group may be only a fragment of its pathway.
Gene identifiers with a prefix, such as ccap:AES38_01365, appear to be sequence matches in KEGG and can belong to other species.

reaction | equation | compartment | EC | gene rule | PMID
Ribokinase | ATP + D-Ribose ⇌ ADP + H+ + ribose-5-phosphate | cytosol | 2.7.1.15 | ccap:AES38_01365 or mbj:KQ51_01759 or phei:NCTC12003_01174 or pac:PPA1211 or pac:PPA0018 | -
5-phosphoribose pyrophosphorylase | ATP + ribose-5-phosphate ⇌ AMP + H+ + PRPP | cytosol | 2.7.6.1 | pac:PPA0531 | -
5-phosphoribose isomerase | ribose-5-phosphate ⇌ D-Ribulose5-phosphate | cytosol | 5.3.1.6 | pac:PPA2324 or pak:HMPREF0675_4661 | -
Erythrose-4-Phosphate Epimerase | D-Ribulose5-phosphate ⇌ D-Xylulose5-phosphate | cytosol | 5.1.3.1 | pak:HMPREF0675_4261 | -
Transketolase | alpha-D-Ribose 5-phosphate + D-Xylulose5-phosphate ⇌ Sedoheptulose7-phosphate + Glyceraldehyde3-phosphate | cytosol | 2.2.1.1 | paw:PAZ_c24170 or apv:Apar_0129 | -
D-Fructose 6-phosphate:D-glyceraldehyde-3-phosphate glycolaldehyde transferase | D-Xylulose5-phosphate + D-Erythrose4-phosphate ⇌ 6-O-phosphonato-beta-D-fructofuranose + Glyceraldehyde3-phosphate | cytosol | 2.2.1.1 | paw:PAZ_c24170 or apv:Apar_0129 | -
2-Deoxy-D-Ribose-5-Phosphate Acetaldehyde-Lyase (D-Glyceraldehyde-3-Phosphate-Forming) | deoxyribose-5-phosphate ⇌ Acetaldehyde + Glyceraldehyde3-phosphate | cytosol | 4.1.2.4 | paw:PAZ_c12650 or pac:PPA2045 | -
2-Dehydro-3-Deoxy-D-Gluconate-6-Phosphate D-Glyceraldehyde-3-Phosphate-Lyase | 2-Keto-3-deoxy-6-phosphogluconate ⇌ Pyruvate + Glyceraldehyde3-phosphate | cytosol | 4.1.2.-, 4.1.2.14 | pak:HMPREF0675_3412 or pak:HMPREF0675_5194 | -
Transaldolase | Glyceraldehyde3-phosphate + Sedoheptulose7-phosphate ⇌ D-fructose-6-phosphate + D-Erythrose4-phosphate | cytosol | 2.2.1.2 | paw:PAZ_c04700 | -
Phosphogluconate Dehydrogenase (Decarboxylating) | NADP + 6-Phospho-D-gluconate ⇌ NADPH + CO2 + D-Ribulose5-phosphate | cytosol | 1.1.1.351, 1.1.1.44 | pac:PPA1629 or snu:SPNA45_01674 or mkr:MKOR_00050 | -
Deoxyribokinase | deoxyribose-5-phosphate + ADP + H+ ⇌ Thyminose + ATP | cytosol | 2.7.1.15 | ccap:AES38_01365 or mbj:KQ51_01759 or phei:NCTC12003_01174 or pac:PPA1211 or pac:PPA0018 | -
ATP:2-dehydro-3-deoxy-D-gluconate 6-phosphotransferase | 2-keto-3-deoxygluconate + ATP ⇌ 2-Dehydro-3-deoxy-D-galactonate 6-phosphate + ADP + H+ | cytosol | 2.7.1.45 | pac:PPA0883 or pak:HMPREF0675_3411 | -
ATP:(R)-glycerate 2-phosphotransferase | ATP + Glycerate ⇌ ADP + H+ + 2-Phospho-D-glycerate | cytosol | 2.7.1.-, 2.7.1.165, 2.7.1.31 | pac:PPA2299 | -
Phosphoglucomutase | Ribose 1-phosphate ⇌ alpha-D-Ribose 5-phosphate | cytosol | 5.4.2.2, 5.4.2.7 | pac:PPA1105 or salx:SALLE_v1c03860 or glo:Glov_1605 | -
6-phosphoglucose dehydrogenase | NADP + beta-D-Glucose 6-phosphate ⇌ NADPH + H+ + 6-phospho-D-glucono-1-5-lactone | cytosol | 1.1.1.49 | pak:HMPREF0675_4630 | -
6-Phosphogluconolactonase | 6-phospho-D-glucono-1-5-lactone + H2O ⇌ 6-Phospho-D-gluconate + H+ | cytosol | 3.1.1.31 | psj:PSJM300_01070 or pak:HMPREF0675_4591 or pak:HMPREF0675_4632 | -